MGYG000311145.gff (ParkinsonLab/ChickenGIT_modeling): 2,4,6-trichlorophenol degradation
Organism: an organism or community that the file does not name
3 reactions and 1 gene.

1. 3-oxoadipate:NAD+ oxidoreductase, EC 1.3.1.32
   H+ + NADH + Maleylacetate => NAD + 3-Oxoadipate  (cytosol)
   Genes: MGYG000311145_19_13905_15338

2. 3-oxoadipate:NADP+ oxidoreductase, EC 1.3.1.32
   H+ + NADPH + Maleylacetate => NADP + 3-Oxoadipate  (cytosol)
   Genes: MGYG000311145_19_13905_15338

3. maleylacetate reductase, EC 1.3.1.32
   H+ + NADH + 5-Methylmaleylacetate => NAD + 2-Methyl-3-oxoadipate  (cytosol)
   Genes: MGYG000311145_19_13905_15338